AGORA2 Escherichia coli 2756500: Peptide metabolism
Organism: Escherichia coli 2756500
18 reactions and 9 genes.

1. Hydrolysis of L-alanyl-L-aspartate, EC 3.4.11.23
   L-alanyl-L-aspartate + H2O <=> L-alanine + L-aspartate  (cytosol)
   Genes: (EC2756500_RS02255 or WP_001018194.1) or EC2756500_RS25690 or EC2756500_RS14665 or EC2756500_RS14080 or EC2756500_RS02725 or EC2756500_RS05900 or EC2756500_RS15325 or (EC2756500_RS26145 or EC2756500_RS05900)

2. Hydrolysis of L-alanyl-L-glutamine, EC 3.4.11.23
   L-alanyl-L-glutamine + H2O <=> L-alanine + L-glutamine  (cytosol)
   Genes: (WP_001018194.1 or EC2756500_RS02255) or EC2756500_RS25690 or EC2756500_RS14665 or EC2756500_RS14080 or EC2756500_RS02725 or EC2756500_RS05900 or EC2756500_RS15325 or (EC2756500_RS05900 or EC2756500_RS26145)

3. Hydrolysis of L-alanyl-L-glutamate, EC 3.4.11.23
   L-alanyl-L-glutamate + H2O <=> L-alanine + L-glutamate  (cytosol)
   Genes: (WP_001018194.1 or EC2756500_RS02255) or EC2756500_RS25690 or EC2756500_RS14665 or EC2756500_RS14080 or EC2756500_RS02725 or EC2756500_RS05900 or EC2756500_RS15325 or (EC2756500_RS26145 or EC2756500_RS05900)

4. Hydrolysis of L-alanylglycine, EC 3.4.11.23
   L-alanylglycine + H2O <=> L-alanine + Glycine  (cytosol)
   Genes: (WP_001018194.1 or EC2756500_RS02255) or EC2756500_RS25690 or EC2756500_RS14665 or EC2756500_RS14080 or EC2756500_RS02725 or EC2756500_RS05900 or EC2756500_RS15325 or (EC2756500_RS05900 or EC2756500_RS26145)

5. Hydrolysis of L-alanyl-L-histidine, EC 3.4.11.23
   L-alanyl-L-histidine + H2O <=> L-alanine + L-histidine  (cytosol)
   Genes: (EC2756500_RS02255 or WP_001018194.1) or EC2756500_RS25690 or EC2756500_RS14665 or EC2756500_RS14080 or EC2756500_RS02725 or EC2756500_RS05900 or EC2756500_RS15325 or (EC2756500_RS05900 or EC2756500_RS26145)

6. Hydrolysis of L-alanyl-L-leucine, EC 3.4.11.23
   L-alanyl-L-leucine + H2O <=> L-alanine + L-leucine  (cytosol)
   Genes: (EC2756500_RS02255 or WP_001018194.1) or EC2756500_RS25690 or EC2756500_RS14665 or EC2756500_RS14080 or EC2756500_RS02725 or EC2756500_RS05900 or EC2756500_RS15325 or (EC2756500_RS26145 or EC2756500_RS05900)

7. Hydrolysis of L-alanyl-L-threonine, EC 3.4.11.23
   L-alanyl-L-threonine + H2O <=> L-alanine + L-threonine  (cytosol)
   Genes: (EC2756500_RS02255 or WP_001018194.1) or EC2756500_RS25690 or EC2756500_RS14665 or EC2756500_RS14080 or EC2756500_RS02725 or EC2756500_RS05900 or EC2756500_RS15325 or (EC2756500_RS05900 or EC2756500_RS26145)

8. Hydrolysis of L-methionyl-L-alanine, EC 3.4.11.23
   H2O + L-methionyl-L-alanine <=> L-alanine + L-methionine  (cytosol)
   Genes: (EC2756500_RS02255 or WP_001018194.1) or EC2756500_RS25690 or EC2756500_RS14665 or EC2756500_RS14080 or EC2756500_RS02725 or EC2756500_RS05900 or EC2756500_RS15325 or (EC2756500_RS05900 or EC2756500_RS26145)

9. Hydrolysis of Glycyl-L-methionine, EC 3.4.11.23
   Glycyl-L-methionine + H2O <=> Glycine + L-methionine  (cytosol)
   Genes: (WP_001018194.1 or EC2756500_RS02255) or EC2756500_RS25690 or EC2756500_RS14665 or EC2756500_RS14080 or EC2756500_RS02725 or EC2756500_RS05900 or EC2756500_RS15325 or (EC2756500_RS26145 or EC2756500_RS05900)

10. Hydrolysis of Glycyl-L-asparagine, EC 3.4.11.23
   Glycyl-L-asparagine + H2O <=> L-asparagine + Glycine  (cytosol)
   Genes: (EC2756500_RS02255 or WP_001018194.1) or EC2756500_RS25690 or EC2756500_RS14665 or EC2756500_RS14080 or EC2756500_RS02725 or EC2756500_RS05900 or EC2756500_RS15325 or (EC2756500_RS05900 or EC2756500_RS26145)

11. Hydrolysis of Glycyl-L-aspartate, EC 3.4.11.23
   Glycyl-L-aspartate + H2O <=> L-aspartate + Glycine  (cytosol)
   Genes: (WP_001018194.1 or EC2756500_RS02255) or EC2756500_RS25690 or EC2756500_RS14665 or EC2756500_RS14080 or EC2756500_RS02725 or EC2756500_RS05900 or EC2756500_RS15325 or (EC2756500_RS26145 or EC2756500_RS05900)

12. Hydrolysis of Glycyl-L-glutamine, EC 3.4.11.23
   Glycyl-L-glutamine + H2O <=> L-glutamine + Glycine  (cytosol)
   Genes: (EC2756500_RS02255 or WP_001018194.1) or EC2756500_RS25690 or EC2756500_RS14665 or EC2756500_RS14080 or EC2756500_RS02725 or EC2756500_RS05900 or EC2756500_RS15325 or (EC2756500_RS26145 or EC2756500_RS05900)

13. Hydrolysis of Glycyl-L-glutamate, EC 3.4.11.23
   Glycyl-L-glutamate + H2O <=> L-glutamate + Glycine  (cytosol)
   Genes: (EC2756500_RS02255 or WP_001018194.1) or EC2756500_RS25690 or EC2756500_RS14665 or EC2756500_RS14080 or EC2756500_RS02725 or EC2756500_RS05900 or EC2756500_RS15325 or (EC2756500_RS05900 or EC2756500_RS26145)

14. Hydrolysis of Glycylleucine, EC 3.4.11.2
   Glycylleucine + H2O <=> Glycine + L-leucine  (cytosol)
   Genes: (WP_001018194.1 or EC2756500_RS02255) or EC2756500_RS25690 or EC2756500_RS14665 or EC2756500_RS14080 or EC2756500_RS02725 or EC2756500_RS05900 or EC2756500_RS15325 or (EC2756500_RS05900 or EC2756500_RS26145)

15. Hydrolysis of Glycylphenylalanine, EC 3.4.11.2
   Glycylphenylalanine + H2O <=> Glycine + L-phenylalanine  (cytosol)
   Genes: (WP_001018194.1 or EC2756500_RS02255) or EC2756500_RS25690 or EC2756500_RS14665 or EC2756500_RS14080 or EC2756500_RS02725 or EC2756500_RS05900 or EC2756500_RS15325 or (EC2756500_RS05900 or EC2756500_RS26145)

16. Hydrolysis of Prolylglycine, EC 3.4.13.18
   Glycylproline + H2O <=> Glycine + L-proline  (cytosol)
   Genes: (EC2756500_RS02255 or WP_001018194.1) or EC2756500_RS25690 or EC2756500_RS14665 or EC2756500_RS14080 or EC2756500_RS02725 or EC2756500_RS05900 or EC2756500_RS15325 or (EC2756500_RS05900 or EC2756500_RS26145)

17. Hydrolysis of Glycyl-L-tyrosine, EC 3.4.11.23
   Glycyl-L-tyrosine + H2O <=> Glycine + L-tyrosine  (cytosol)
   Genes: (EC2756500_RS02255 or WP_001018194.1) or EC2756500_RS25690 or EC2756500_RS14665 or EC2756500_RS14080 or EC2756500_RS02725 or EC2756500_RS05900 or EC2756500_RS15325 or (EC2756500_RS05900 or EC2756500_RS26145)

18. Gly-Cys aminopeptidase
   Gly-Cys + H2O => L-cysteine + Glycine  (cytosol)
   Genes: (WP_001018194.1 or EC2756500_RS02255) or EC2756500_RS25690 or EC2756500_RS14665 or EC2756500_RS14080 or EC2756500_RS02725 or EC2756500_RS05900 or EC2756500_RS15325 or (EC2756500_RS05900 or EC2756500_RS26145)

Genes: EC2756500_RS02255, WP_001018194.1, EC2756500_RS25690, EC2756500_RS14665, EC2756500_RS14080, EC2756500_RS02725, EC2756500_RS05900, EC2756500_RS15325, EC2756500_RS26145